Aminosugar metabolism in Bifidobacterium breve 12L
Subsystem of AGORA2 Bifidobacterium breve 12L, a genome-scale metabolic model of Bifidobacterium breve 12L, version 2.01. It holds 15 reactions and 17 genes.

reaction | equation | compartment | EC | gene rule | PMID
Hexosaminidase | N,N-diacetylchitobiose + H2O ⇌ 2 N-acetyl-D-glucosamine | cytosol | 3.2.1.52 | B12L_RS03220 or B12L_RS07475 | -
N-Acetylglucosamine 2-Epimerase | N-acetyl-D-glucosamine ⇌ N-acetyl-D-mannosamine | cytosol | 5.1.3.8 | B12L_RS05250 | -
N-Acetyl-D-Mannosamine Kinase | N-acetyl-D-mannosamine + ATP → N-acetyl-D-mannosamine 6-phosphate(2-) + ADP + H+ | cytosol | 2.7.1.60 | B12L_RS00730 | -
N-acetylmannosamine 6-phosphate epimerase | N-acetyl-D-mannosamine 6-phosphate(2-) ⇌ N-acetyl-D-glucosamine 6-phosphate(2-) | cytosol | 5.1.3.9 | B12L_RS00735 | -
N-Acetylglucosamine-6-Phosphate Deacetylase | N-acetyl-D-glucosamine 6-phosphate(2-) + H2O → Acetate + D-Glucosamine 6-phosphate | cytosol | 3.5.1.25 | B12L_RS05995 or B12L_RS09650 or B12L_RS03935 | -
Glucosamine-6-Phosphate Deaminase | D-Glucosamine 6-phosphate + H2O → D-Fructose 6-phosphate + Ammonium | cytosol | 3.5.99.6 | B12L_RS00770 or B12L_RS03940 or B12L_RS06000 | -
Glutamine-Fructose-6-Phosphate Transaminase | D-Fructose 6-phosphate + L-glutamine → D-Glucosamine 6-phosphate + L-glutamate | cytosol | 2.6.1.16 | B12L_RS02235 | -
hexokinase (D-galactosamine:ATP) | ATP + D-Galactosamine → ADP + D-galactosamine-6-phosphate | cytosol | - | - | -
Galactosamine-6-phosphate deaminase | D-galactosamine-6-phosphate + H2O → Ammonium + D-Tagatose 6-phosphate | cytosol | - | - | -
UDP-N-Acetylglucosamine Diphosphorylase | N-Acetyl-D-glucosamine 1-phosphate + H+ + UTP → Diphosphate + UDP-N-acetyl-alpha-D-glucosamine(2-) | cytosol | 2.7.7.23 | B12L_RS03610 and B12L_RS03610 | -
UDP-N-acetylglucosamine 2-epimerase | UDP-N-acetyl-alpha-D-glucosamine(2-) ⇌ UDP-N-acetyl-D-mannosamine | cytosol | 5.1.3.14 | - | -
beta-1,4-N-acetylmannosaminyltransferase | UDP-N-acetyl-D-mannosamine + Undecaprenyl diphospho N-acetyl-glucosamine ⇌ N-Acetyl-beta-D-mannosaminyl-1,4-N-acetyl-D- glucosaminyldiphosphoundecaprenol + H+ + UDP | cytosol | 2.4.1.187 | - | -
UDP-N-Acetylglucosamine 4-Epimerase | UDP-N-acetyl-alpha-D-glucosamine(2-) ⇌ UDP-N-acetyl-D-galactosamine(2-) | cytosol | 5.1.3.7 | B12L_RS07625 or B12L_RS00170 | -
UDP-N-acetylglucosamine 1-carboxyvinyltransferase (EC 2.5.1.7) | Phosphoenolpyruvate + UDP-N-acetyl-alpha-D-glucosamine(2-) ⇌ phosphate + UDP-N-acetyl-3-O-(1-carboxyvinyl)-D-glucosamine | cytosol | 2.5.1.7 | B12L_RS08545 | -
UDPgalactopyranose mutase | UDP-D-galactose(2-) → UDP-D-galacto-1,4-furanose | cytosol | 5.4.99.9 | B12L_RS08685 | -

Genes: B12L_RS05250, B12L_RS05995, B12L_RS09650, B12L_RS03935, B12L_RS03220, B12L_RS07475, B12L_RS00735, B12L_RS00730, B12L_RS00770, B12L_RS03940, B12L_RS06000, B12L_RS02235, B12L_RS07625, B12L_RS00170, B12L_RS08545, B12L_RS03610, B12L_RS08685